Unassigned in Roseburia nov ERR2221407
Subsystem of AGORA2 Roseburia nov ERR2221407, a genome-scale metabolic model of Roseburia nov ERR2221407, version 2.01. It holds 4 reactions and 6 genes.

- H+ + Oxaloacetate -> CO2 + Pyruvate in the cytosol. Oxaloacetate Decarboxylase (EC 1.1.1.38, 1.1.1.40, 4.1.1.-, 4.1.1.3), encoded by ERR2221407.contigs.RAST.CDS.3398 or ERR2221407.contigs.RAST.CDS.3400 or ERR2221407.contigs.RAST.CDS.3399.
- ATP + D-glycerate -> 3-Phospho-D-glycerate + ADP + H+ in the cytosol. ATP:(R)-Glycerate 3-Phosphotransferase Ec:2.7.1.31, encoded by ERR2221407.contigs.RAST.CDS.3616 or ERR2221407.contigs.RAST.CDS.1839.
- Isocitrate + NADP+ <-> oxalatosuccinate(3-) + H+ + NADPH in the cytosol. Isocitrate:NADP+ Oxidoreductase (Decarboxylating) Ec:1.1.1.42, encoded by ERR2221407.contigs.RAST.CDS.3051.
- oxalatosuccinate(3-) + H+ -> 2-Oxoglutarate + CO2 in the cytosol. Oxalosuccinate:NADP+ Oxidoreductase (Decarboxylating) Ec:1.1.1.42, encoded by ERR2221407.contigs.RAST.CDS.3051.